A KEGG organism pathway
Organism: Zymomonas mobilis subsp. mobilis ATCC 29191 (Prokaryotes > Bacteria > Alphaproteobacteria > Zymomonas)
Projected from a reference pathway through KEGG orthologs, so not all of it need apply to this organism.

Reactions:
  L-Aspartate => 4-Phospho-L-aspartate. ATP + L-Aspartate <=> ADP + 4-Phospho-L-aspartate (R00480, EC 2.7.2.4). Catalysed by aspartate kinase: ZZ6_1462.
  Sulfate => Adenylyl sulfate. ATP + Sulfate <=> Diphosphate + Adenylyl sulfate (R00529, EC 2.7.7.4). Catalysed by sulfate adenylyltransferase subunit 1: ZZ6_1185; sulfate adenylyltransferase subunit 2: ZZ6_1184.
  Pyruvate + L-Aspartate 4-semialdehyde => (2S,4S)-4-Hydroxy-2,3,4,5-tetrahydrodipicolinate. L-Aspartate 4-semialdehyde + Pyruvate <=> (2S,4S)-4-Hydroxy-2,3,4,5-tetrahydrodipicolinate + H2O (R10147, EC 4.3.3.7). Catalysed by 4-hydroxy-tetrahydrodipicolinate synthase: ZZ6_0563.
  (2S,4S)-4-Hydroxy-2,3,4,5-tetrahydrodipicolinate => 2,3,4,5-Tetrahydrodipicolinate. 2,3,4,5-Tetrahydrodipicolinate + NAD+ + H2O <=> (2S,4S)-4-Hydroxy-2,3,4,5-tetrahydrodipicolinate + NADH + H+ (R04198, EC 1.17.1.8). Catalysed by 4-hydroxy-tetrahydrodipicolinate reductase: ZZ6_0575.
  (2S,4S)-4-Hydroxy-2,3,4,5-tetrahydrodipicolinate => 2,3,4,5-Tetrahydrodipicolinate. 2,3,4,5-Tetrahydrodipicolinate + NADP+ + H2O <=> (2S,4S)-4-Hydroxy-2,3,4,5-tetrahydrodipicolinate + NADPH + H+ (R04199, EC 1.17.1.8). Catalysed by 4-hydroxy-tetrahydrodipicolinate reductase: ZZ6_0575.

Other genes on the map:
  ZZ6_1673: aspartate-semialdehyde dehydrogenase [K00133; EC 1.2.1.11]

Name of this pathway: Monobactam biosynthesis - Zymomonas mobilis subsp. mobilis ATCC 29191
KEGG pathway zmb00261
Class: Metabolism > Biosynthesis of other secondary metabolites
